Organism: Mus musculus
Category: Metabolic

Summary:
A triglyceride (TG, triacylglycerol, TAG, or triacylglyceride) is an ester derived from glycerol and three fatty acids. Triglycerides are the main constituents of body fat in humans and other animals, as well as vegetable fat. They are also present in the blood to enable the bidirectional transference of adipose fat and blood glucose from the liver, and are a major component of human skin oils (Wikipedia). De novo biosynthesis of triglycerides is also known as the phosphatidic acid pathway, and it is mainly associated with the liver and adipose tissue. All membrane-localized enzymes are coloured dark green in the image. First, dihydroxyacetone phosphate (or glycerone phosphate) from glycolysis is used by the cytosolic enzyme glycerol-3-phosphate dehydrogenase [NAD(+)] to synthesize sn-glycerol 3-phosphate. Second, the mitochondrial outer membrane enzyme glycerol-3-phosphate acyltransferase esterifies an acyl-group to the sn-1 position of sn-glycerol 3-phosphate to form 1-acyl-sn-glycerol 3-phosphate (lysophosphatidic acid or LPA). The next three steps are localized to the endoplasmic reticulum membrane. The enzyme 1-acyl-sn-glycerol-3-phosphate acyltransferase converts LPA into phosphatidic acid (1,2-diacyl-sn-glycerol 3-phosphate) by esterifying an acyl-group to the sn-2 position of the glycerol backbone. Next, magnesium-dependent phosphatidate phosphatase catalyzes the conversion of phosphatidic acid into diacylglycerol. Last, the enzyme diacylglycerol O-acyltransferase synthesizes triacylglycerol from diacylglycerol and a fatty acyl-CoA.

Proteins:
Diacylglycerol O-acyltransferase 1 (Dgat1, Q9Z2A7); Glycerol-3-phosphate acyltransferase 1, mitochondrial (Gpam, Q61586); Phosphatidate phosphatase LPIN1 (Lpin1, Q91ZP3); 1-acyl-sn-glycerol-3-phosphate acyltransferase beta (Agpat2, Q8K3K7); Glycerol-3-phosphate dehydrogenase [NAD(+)], cytoplasmic (Gpd1, P13707)

Metabolites:
Anteisopentacosanoyl-CoA; Coenzyme A; DG(a-25:0/i-14:0/0:0); Dihydroxyacetone phosphate; Glycerol 3-phosphate; Hydrogen Ion; Isodocosanoyl-CoA; Isotetradecanoyl-CoA; LPA(a-25:0/0:0); NAD; NADH; PA(a-25:0/i-14:0); Phosphate; TG(a-25:0/i-14:0/i-22:0); Water

Reactions and transport:
1. NADH + Dihydroxyacetone phosphate + Hydrogen Ion => NAD + Glycerol 3-phosphate; enzyme: Glycerol-3-phosphate dehydrogenase [NAD(+)], cytoplasmic (Gpd1)
2. Anteisopentacosanoyl-CoA + Glycerol 3-phosphate => Coenzyme A + LPA(a-25:0/0:0); enzyme: Glycerol-3-phosphate acyltransferase 1, mitochondrial (Gpam)
3. Transport: LPA(a-25:0/0:0) [Mitochondrial Outer Membrane] => LPA(a-25:0/0:0) [Endoplasmic Reticulum Membrane]
4. LPA(a-25:0/0:0) + Isotetradecanoyl-CoA => Coenzyme A + PA(a-25:0/i-14:0); enzyme: 1-acyl-sn-glycerol-3-phosphate acyltransferase beta (Agpat2)
5. Water + PA(a-25:0/i-14:0) => DG(a-25:0/i-14:0/0:0) + Phosphate; enzyme: Phosphatidate phosphatase LPIN1 (Lpin1)
6. DG(a-25:0/i-14:0/0:0) + Isodocosanoyl-CoA => Coenzyme A + TG(a-25:0/i-14:0/i-22:0); enzyme: Diacylglycerol O-acyltransferase 1 (Dgat1)

Linked pathways:
Glycolysis via Dihydroxyacetone phosphate

Pathway: De Novo Triacylglycerol Biosynthesis TG(a-25:0/i-14:0/i-22:0) (SMP0103585, PW104625)